Inositol phosphate metabolism in Gloeobacter violaceus (strain PCC 7421)
Subsystem of Path2Models BMID000000141633, a genome-scale metabolic model of Gloeobacter violaceus (strain PCC 7421). It holds 7 reactions and 7 genes.
The model assigns no subsystems; reactions are grouped by the KEGG pathway of their KEGG reaction, so a group may be only a fragment of its pathway. Arrows are two-way because the pipeline did not curate directions.

1. D-glyceraldehyde-3-phosphate aldose-ketose-isomerase, EC 5.3.1.1
   glycerone phosphate ⇌ D-glyceraldehyde 3-phosphate  (intracellular)
   Genes: gvip142 or MetaCyc_GH9A_1049_MONOMER

2. myo-Inositol-hexakisphosphate 3-phosphohydrolase, EC 3.1.3.62, 3.1.3.8
   H2O + 1D-myo-inositol hexakisphosphate ⇌ 1D-myo-inositol 1,2,4,5,6-pentakisphosphate(10-) + phosphate  (intracellular)
   Genes: gll2099 or MetaCyc_GH9A_2124_MONOMER

3. 1D-myo-Inositol 4-phosphate phosphohydrolase, EC 3.1.3.25
   H2O + 1D-myo-inositol 4-phosphate(2-) ⇌ myo-inositol + phosphate  (intracellular)
   Genes: glr1322

4. 1D-myo-Inositol 3-phosphate phosphohydrolase, EC 3.1.3.25
   H2O + 1D-myo-inositol 3-phosphate(2-) ⇌ myo-inositol + phosphate  (intracellular)
   Genes: glr1322 or MetaCyc_GH9A_1336_MONOMER or MetaCyc_GH9A_3694_MONOMER

5. 1D-myo-Inositol 1-phosphate phosphohydrolase, EC 3.1.3.25
   H2O + 1D-myo-inositol 1-phosphate(2-) ⇌ myo-inositol + phosphate  (intracellular)
   Genes: glr1322 or MetaCyc_GH9A_1336_MONOMER or MetaCyc_GH9A_3694_MONOMER

6. 1D-myo-inositol-3-phosphate lyase (isomerizing), EC 5.5.1.4
   beta-D-glucose 6-phosphate(2-) ⇌ 1D-myo-inositol 3-phosphate(2-)  (intracellular)

7. myo-inositol-hexakisphosphate 4-phosphohydrolase, EC 3.1.3.26, 3.1.3.62
   H2O + 1D-myo-inositol hexakisphosphate ⇌ 1D-myo-inositol 1,2,3,5,6-pentakisphosphate(10-) + phosphate  (intracellular)
   Genes: MetaCyc_GH9A_2124_MONOMER

Genes: gvip142, MetaCyc_GH9A_1049_MONOMER, glr1322, MetaCyc_GH9A_1336_MONOMER, MetaCyc_GH9A_3694_MONOMER, gll2099, MetaCyc_GH9A_2124_MONOMER